Galactose metabolism in Salmonella enterica subsp enterica serovar Typhimurium str STm1
Subsystem of AGORA2 Salmonella enterica subsp enterica serovar Typhimurium str STm1, a genome-scale metabolic model of Salmonella enterica subsp enterica serovar Typhimurium str STm1, version 2.01. It holds 12 reactions and 20 genes.

- 6-Phospho-D-galactose <-> D-Tagatose 6-phosphate in the cytosol. galactose-6-phosphate isomerase (EC 5.3.1.26), encoded by WP_000151691.1 or B571_RS44135. MetaNetX MNXR55526.
- Galactitol 1-phosphate + NAD+ <-> H+ + NADH + D-Tagatose 6-phosphate in the cytosol. Galactitol-1-phosphate dehydrogenase (EC 1.1.1.251), encoded by (WP_000844174.1 or B571_RS36890) or (WP_000844174.1 or B571_RS36890). MetaNetX MNXR2713.
- D-Galactonate -> 2-Dehydro-3-deoxy-D-galactonate + H2O in the cytosol. galactonate dehydratase (EC 4.2.1.6), encoded by B571_RS31740 or B571_RS31740. MetaNetX MNXR2500.
- 2-Dehydro-3-deoxy-D-galactonate + ATP -> 2-Dehydro-3-deoxy-D-galactonate 6-phosphate + ADP + H+ in the cytosol. 2-dehydro-3-deoxygalactonokinase (EC 2.7.1.58), encoded by B571_RS31730. MetaNetX MNXR33792.
- 2-Dehydro-3-deoxy-D-galactonate 6-phosphate <-> Glyceraldehyde 3-phosphate + Pyruvate in the cytosol. 2-dehydro-3-deoxy-6-phosphogalactonate aldolase (EC 4.1.2.21), encoded by B571_RS31735 or B571_RS37160. MetaNetX MNXR55208.
- ATP + D-Galactose -> ADP + D-galactopyranose 1-phosphate + H+ in the cytosol. Galactokinase (EC 2.7.1.6), encoded by B571_RS42420 or WP_001049367.1. MetaNetX MNXR32659.
- D-galactopyranose 1-phosphate + H+ + UTP <-> Diphosphate + UDP-D-galactose(2-) in the cytosol. Galactose-1-Phosphate Uridylyltransferase (EC 2.7.7.10, 2.7.7.64), encoded by B571_RS42425 or WP_000187473.1. Rhea 14212; KEGG R00502; MetaNetX MNXR100014.
- UDPglucose <-> UDP-D-galactose(2-) in the cytosol. UDPglucose 4-Epimerase (EC 5.1.3.2), encoded by B571_RS47675 or B571_RS42430 or WP_001265465.1. KEGG R00291; MetaNetX MNXR105057.
- D-galactopyranose 1-phosphate + UDPglucose <-> D-Glucose 1-phosphate + UDP-D-galactose(2-) in the cytosol. UDPglucose-Hexose-1-Phosphate Uridylyltransferase (EC 2.7.7.12), no gene assigned. KEGG R00955; MetaNetX MNXR105090.
- D-Glucose 1-phosphate + H+ + UTP <-> Diphosphate + UDPglucose in the cytosol. UTP-Glucose-1-Phosphate Uridylyltransferase (EC 2.7.7.9), encoded by B571_RS47630 or WP_000981469.1 or B571_RS45155 or WP_000729450.1. MetaNetX MNXR69105.
- Galactitol 1-phosphate + NAD+ <-> L-Tagatose 6-phosphate + NADH in the cytosol. galactitol-1-phosphate:NAD+ oxidoreductase, encoded by B571_RS36890 or WP_000844174.1.
- 1,4-Lactone + H2O <-> 4-Hydroxyacid + H+ in the cytosol. 1,4-Lactone hydroxyacylhydrolase, encoded by WP_000560527.1.

Genes: B571_RS31730, B571_RS31735, B571_RS37160, WP_000151691.1, B571_RS44135, B571_RS31740, B571_RS42420, WP_001049367.1, B571_RS42425, WP_000187473.1, B571_RS47630, WP_000981469.1, B571_RS45155, WP_000729450.1, WP_000844174.1, B571_RS36890, WP_000560527.1, B571_RS47675, B571_RS42430, WP_001265465.1